Gut microbiome atlas model msp_0389: Pantothenate and CoA biosynthesis
Organism: Faecalibacterium prausnitzii 4 (metagenomic species pangenome msp_0389)
13 reactions.
The model file names no subsystems; reactions are grouped by the subsystem or pathway that their identifiers have in BiGG, VMH, KEGG or MetaCyc, so a group may be only a fragment of its pathway.

1. 2-Acetolactate pyruvate-lyase (carboxylating), EC 2.2.1.6, 4.1.3.18
   2 Pyruvate + H+ → CO2 + ALCTT  (cytosol)

2. 2,3-Dihydroxy-3-methylbutanoate:NADP+ oxidoreductase (isomerizing), EC 1.1.1.86
   NADPH + H+ + ALCTT → NADP + 2,3-Dihydroxy-isovalerate  (cytosol)

3. 2,3-Dihydroxy-3-methylbutanoate hydro-lyase, EC 4.2.1.9
   2,3-Dihydroxy-isovalerate → H2O + 3-Methyl-2-oxobutanoate  (cytosol)

4. (R)-Pantoate:NADP+ 2-oxidoreductase, EC 1.1.1.169
   NADPH + H+ + 2-Dehydropantoate → NADP + Pantoate  (cytosol)

5. ATP:pantothenate 4'-phosphotransferase, EC 2.7.1.33, 2.7.1.34
   ATP + Pantetheine → ADP + Phosphopantetheine  (cytosol)

6. ATP:pantetheine-4'-phosphate adenylyltransferase, EC 2.7.7.3
   ATP + Phosphopantetheine ⇌ PPi + Dephospho-CoA  (cytosol)

7. ATP:dephospho-CoA 3'-phosphotransferase, EC 2.7.1.24
   ATP + Dephospho-CoA → ADP + CoA  (cytosol)

8. Dephospho-CoA nucleotidohydrolase, EC 3.6.1.9
   H2O + Dephospho-CoA → AMP + Phosphopantetheine  (cytosol)

9. ATP:pantothenate 4'-phosphotransferase, EC 2.7.1.33
   ATP + N-Pantothenoylcysteine ⇌ ADP + (R)-4'-Phosphopantothenoyl-L-cysteine  (cytosol)

10. N-[(R)-4'-Phosphopantothenoyl]-L-cysteine carboxy-lyase, EC 4.1.1.36
   H+ + (R)-4'-Phosphopantothenoyl-L-cysteine → CO2 + Phosphopantetheine  (cytosol)

11. CoA:apo-[acyl-carrier-protein] pantetheinephosphotransferase, EC 2.7.8.7
   CoA + apo-ACP → Adenosine 3-5-bisphosphate + ACP  (cytosol)

12. ATP:pantothenate 4'-phosphotransferase, EC 2.7.1.33
   ATP + PAN → ADP + 4-phosphopantothenate  (cytosol)

13. phosphopantothenate-cysteine ligase, EC 6.3.2.5
   CTP + L-Cysteine + 4-phosphopantothenate → PPi + CMP + (R)-4'-Phosphopantothenoyl-L-cysteine  (cytosol)